Cardiolipin Biosynthesis CL(10:0/13:0/a-17:0/21:0) (SMP0177226)

Organism: Homo sapiens
Category: Metabolic

Description
Cardiolipin (CL) is an important component of the inner mitochondrial membrane where it constitutes about 20% of the total lipid composition. It is essential for the optimal function of numerous enzymes that are involved in mitochondrial energy metabolism (Wikipedia). Cardiolipin biosynthesis occurs mainly in the mitochondria, but there also exists an alternative synthesis route for CDP-diacylglycerol that takes place in the endoplasmic reticulum. This second route may supplement this pathway. All membrane-localized enzymes are coloured dark green in the image. First, dihydroxyacetone phosphate (or glycerone phosphate) from glycolysis is used by the cytosolic enzyme glycerol-3-phosphate dehydrogenase [NAD(+)] to synthesize sn-glycerol 3-phosphate. Second, the mitochondrial outer membrane enzyme glycerol-3-phosphate acyltransferase esterifies an acyl-group to the sn-1 position of sn-glycerol 3-phosphate to form 1-acyl-sn-glycerol 3-phosphate (lysophosphatidic acid or LPA). Third, the enzyme 1-acyl-sn-glycerol-3-phosphate acyltransferase converts LPA into phosphatidic acid (PA or 1,2-diacyl-sn-glycerol 3-phosphate) by esterifying an acyl-group to the sn-2 position of the glycerol backbone. PA is then transferred to the inner mitochondrial membrane to continue cardiolipin synthesis. Fourth, magnesium-dependent phosphatidate cytidylyltransferase catalyzes the conversion of PA into CDP-diacylglycerol. Fifth, CDP-diacylglycerol--glycerol-3-phosphate 3-phosphatidyltransferase synthesizes phosphatidylglycerophosphate (PGP). Sixth, phosphatidylglycerophosphatase and protein-tyrosine phosphatase dephosphorylates PGP to form phosphatidylglycerol (PG). Last, cardiolipin synthase catalyzes the synthesis of cardiolipin by transferring a phosphatidyl group from a second CDP-diacylglycerol to PG. It requires a divalent metal cation cofactor.

References
PMID 16678169, PMID 21173190, PMID 22409430, PMID 18238778, PMID 24549054, PMID 7772607, PMID 14702039, PMID 17974005